# Metabolic pathways - Acidobacterium capsulatum (part 3 of 7)
KEGG pathway aca01100
Organism: Acidobacterium capsulatum (Prokaryotes > Bacteria > Acidobacteriota > Acidobacterium)
Projected from a reference pathway through KEGG orthologs, so not all of it need apply to this organism.

Glycolysis (Embden-Meyerhof pathway), glucose => pyruvate (module M00001, partly present):
2) alpha-D-Glucose 6-phosphate <=> D-Fructose 6-phosphate. Reaction R13199 (pgi), as in step 9 of module M00004.
3) D-Fructose 6-phosphate <=> D-Fructose 1,6-bisphosphate. ATP + D-Fructose 6-phosphate <=> ADP + D-Fructose 1,6-bisphosphate (R00756, EC 2.7.1.11). Catalysed by ATP-dependent phosphofructokinase / diphosphate-dependent phosphofructokinase: pfkA1 (ACP_0125).
4) D-Fructose 1,6-bisphosphate <=> Glycerone phosphate + D-Glyceraldehyde 3-phosphate. Reaction R01068. No gene is listed for this step.
5) Glycerone phosphate <=> D-Glyceraldehyde 3-phosphate. Reaction R01015 (tpiA), as in step 1 of module M00002.
6) D-Glyceraldehyde 3-phosphate <=> 3-Phospho-D-glyceroyl phosphate. Reaction R01061 (gap), as in step 2 of module M00002.
7) 3-Phospho-D-glyceroyl phosphate <=> 3-Phospho-D-glycerate. Reaction R01512 (pgk), as in step 3 of module M00002.
8) 3-Phospho-D-glycerate <=> 2-Phospho-D-glycerate. Reaction R01518 (gpmI), as in step 4 of module M00002.
9) 2-Phospho-D-glycerate <=> Phosphoenolpyruvate. Reaction R00658 (eno), as in step 5 of module M00002.
10) Phosphoenolpyruvate <=> Pyruvate. Reaction R00200 (pyk), as in step 6 of module M00002.

KDO2-lipid A biosynthesis, Raetz pathway, LpxL-LpxM type (module M00060, partly present):
1) UDP-N-acetyl-alpha-D-glucosamine <=> UDP-3-O-(3-hydroxytetradecanoyl)-N-acetylglucosamine. (3R)-3-Hydroxytetradecanoyl-[acyl-carrier protein] + UDP-N-acetyl-alpha-D-glucosamine <=> Acyl-carrier protein + UDP-3-O-(3-hydroxytetradecanoyl)-N-acetylglucosamine (R04567, EC 2.3.1.129). Catalysed by UDP-N-acetylglucosamine acyltransferase: lpxA (ACP_2638).
2) UDP-3-O-(3-hydroxytetradecanoyl)-N-acetylglucosamine <=> UDP-3-O-(3-hydroxytetradecanoyl)-D-glucosamine. UDP-3-O-(3-hydroxytetradecanoyl)-N-acetylglucosamine + H2O <=> UDP-3-O-(3-hydroxytetradecanoyl)-D-glucosamine + Acetate (R04587, EC 3.5.1.108). Catalysed by UDP-3-O-[3-hydroxymyristoyl] N-acetylglucosamine deacetylase: lpxC (ACP_1902).
3) UDP-3-O-(3-hydroxytetradecanoyl)-D-glucosamine <=> UDP-2,3-bis(3-hydroxytetradecanoyl)glucosamine. UDP-3-O-(3-hydroxytetradecanoyl)-D-glucosamine + (3R)-3-Hydroxytetradecanoyl-[acyl-carrier protein] <=> UDP-2,3-bis(3-hydroxytetradecanoyl)glucosamine + Acyl-carrier protein (R04550, EC 2.3.1.191). Catalysed by UDP-3-O-[3-hydroxymyristoyl] glucosamine N-acyltransferase: lpxD1 (ACP_0515), lpxD2 (ACP_3459).
4) UDP-2,3-bis(3-hydroxytetradecanoyl)glucosamine <=> Lipid X. UDP-2,3-bis(3-hydroxytetradecanoyl)glucosamine + H2O <=> UMP + Lipid X (R04549, EC 3.6.1.54). Catalysed by UDP-2,3-diacylglucosamine hydrolase: ACP_2639.
5) UDP-2,3-bis(3-hydroxytetradecanoyl)glucosamine + Lipid X <=> Lipid A disaccharide. UDP-2,3-bis(3-hydroxytetradecanoyl)glucosamine + Lipid X <=> UDP + Lipid A disaccharide (R04606, EC 2.4.1.182). Catalysed by lipid-A-disaccharide synthase: lpxB (ACP_3488).
6) Lipid A disaccharide <=> 2,3,2'3'-Tetrakis(3-hydroxytetradecanoyl)-D-glucosaminyl-1,6-beta-D-glucosamine 1,4'-bisphosphate. ATP + Lipid A disaccharide <=> ADP + 2,3,2'3'-Tetrakis(3-hydroxytetradecanoyl)-D-glucosaminyl-1,6-beta-D-glucosamine 1,4'-bisphosphate (R04657, EC 2.7.1.130). Catalysed by tetraacyldisaccharide 4'-kinase: lpxK (ACP_1607).
7) 2,3,2'3'-Tetrakis(3-hydroxytetradecanoyl)-D-glucosaminyl-1,6-beta-D-glucosamine 1,4'-bisphosphate <=> 3-Deoxy-D-manno-octulosonyl-lipid IV(A). 2,3,2'3'-Tetrakis(3-hydroxytetradecanoyl)-D-glucosaminyl-1,6-beta-D-glucosamine 1,4'-bisphosphate + CMP-3-deoxy-D-manno-octulosonate <=> 3-Deoxy-D-manno-octulosonyl-lipid IV(A) + CMP (R04658, EC 2.4.99.12). Catalysed by 3-deoxy-D-manno-octulosonic-acid transferase: waaA (ACP_1608).
8) 3-Deoxy-D-manno-octulosonyl-lipid IV(A) <=> KDO2-lipid IVA. 3-Deoxy-D-manno-octulosonyl-lipid IV(A) + CMP-3-deoxy-D-manno-octulosonate <=> KDO2-lipid IVA + CMP (R05074, EC 2.4.99.13). Catalysed by 3-deoxy-D-manno-octulosonic-acid transferase: waaA.
9) KDO2-lipid IVA <=> Lauroyl-KDO2-lipid IV(A). Dodecanoyl-[acyl-carrier protein] + KDO2-lipid IVA <=> Lauroyl-KDO2-lipid IV(A) + Acyl-carrier protein (R05146, EC 2.3.1.241). Catalysed by Kdo2-lipid IVA lauroyltransferase/acyltransferase: ACP_3458.
10) Lauroyl-KDO2-lipid IV(A) <=> KDO2-lipid A. Reaction R05075. No gene is listed for this step.

Lysine biosynthesis, succinyl-DAP pathway, aspartate => lysine (module M00016, partly present):
1) L-Aspartate <=> 4-Phospho-L-aspartate. Reaction R00480 (ACP_1464), as in step 1 of module M00018.
2) 4-Phospho-L-aspartate <=> L-Aspartate 4-semialdehyde. Reaction R02291 (ACP_1016, asd), as in step 2 of module M00018.
3) L-Aspartate 4-semialdehyde <=> (2S,4S)-4-Hydroxy-2,3,4,5-tetrahydrodipicolinate. L-Aspartate 4-semialdehyde + Pyruvate <=> (2S,4S)-4-Hydroxy-2,3,4,5-tetrahydrodipicolinate + H2O (R10147, EC 4.3.3.7). Catalysed by 4-hydroxy-tetrahydrodipicolinate synthase: dapA1 (ACP_1467).
4) (2S,4S)-4-Hydroxy-2,3,4,5-tetrahydrodipicolinate <=> 2,3,4,5-Tetrahydrodipicolinate. 2,3,4,5-Tetrahydrodipicolinate + NAD+ + H2O <=> (2S,4S)-4-Hydroxy-2,3,4,5-tetrahydrodipicolinate + NADH + H+ (R04198, EC 1.17.1.8). Catalysed by 4-hydroxy-tetrahydrodipicolinate reductase: dapB (ACP_1466). Alternatively: 2,3,4,5-Tetrahydrodipicolinate + NADP+ + H2O <=> (2S,4S)-4-Hydroxy-2,3,4,5-tetrahydrodipicolinate + NADPH + H+ (R04199, EC 1.17.1.8). Catalysed by 4-hydroxy-tetrahydrodipicolinate reductase: dapB.
5) 2,3,4,5-Tetrahydrodipicolinate <=> N-Succinyl-2-L-amino-6-oxoheptanedioate. Succinyl-CoA + 2,3,4,5-Tetrahydrodipicolinate + H2O <=> CoA + N-Succinyl-2-L-amino-6-oxoheptanedioate (R04365, EC 2.3.1.117). Catalysed by 2,3,4,5-tetrahydropyridine-2,6-dicarboxylate N-succinyltransferase: ACP_1468.
6) N-Succinyl-2-L-amino-6-oxoheptanedioate <=> N-Succinyl-LL-2,6-diaminoheptanedioate. N-Succinyl-LL-2,6-diaminoheptanedioate + 2-Oxoglutarate <=> N-Succinyl-2-L-amino-6-oxoheptanedioate + L-Glutamate (R04475, EC 2.6.1.17). Catalysed by acetylornithine/N-succinyldiaminopimelate aminotransferase: argD.
7) N-Succinyl-LL-2,6-diaminoheptanedioate <=> LL-2,6-Diaminoheptanedioate. Reaction R02734. No gene is listed for this step.
8) LL-2,6-Diaminoheptanedioate <=> meso-2,6-Diaminoheptanedioate (R02735, EC 5.1.1.7). Catalysed by diaminopimelate epimerase: dapF (ACP_3361).
9) meso-2,6-Diaminoheptanedioate <=> L-Lysine. meso-2,6-Diaminoheptanedioate <=> L-Lysine + CO2 (R00451, EC 4.1.1.20). Catalysed by diaminopimelate decarboxylase: lysA (ACP_0222).

Heme biosynthesis, plants and bacteria, glutamate => heme (module M00121, partly present):
1) L-Glutamate <=> L-Glutamyl-tRNA(Glu). tRNA(Glu) + L-Glutamate + ATP <=> L-Glutamyl-tRNA(Glu) + Diphosphate + AMP (R05578, EC 6.1.1.17, 6.1.1.24). Catalysed by glutamyl-tRNA synthetase: gltX1 (ACP_1615), ACP_1815; nondiscriminating glutamyl-tRNA synthetase: gltX2 (ACP_2908).
2) L-Glutamyl-tRNA(Glu) <=> (S)-4-Amino-5-oxopentanoate. Reaction R04109 (hemA), as in step 1 of module M00926.
3) (S)-4-Amino-5-oxopentanoate <=> 5-Aminolevulinate. Reaction R02272 (hemL), as in step 2 of module M00926.
4) 5-Aminolevulinate <=> Porphobilinogen. Reaction R00036 (hemB), as in step 3 of module M00926.
5) Porphobilinogen <=> Hydroxymethylbilane. Reaction R00084 (hemC), as in step 4 of module M00926.
6) Hydroxymethylbilane <=> Uroporphyrinogen III. Reaction R03165 (hemD), as in step 5 of module M00926.
7) Uroporphyrinogen III <=> Coproporphyrinogen III. Reaction R03197 (hemE), as in step 6 of module M00926.
8) Coproporphyrinogen III <=> Protoporphyrinogen IX. Reaction R03220 or R06895. No gene is listed for this step.
9) Protoporphyrinogen IX <=> Protoporphyrin. Protoporphyrinogen IX + 3 Oxygen <=> Protoporphyrin + 3 Hydrogen peroxide (R03222, EC 1.3.3.4). Catalysed by protoporphyrinogen/coproporphyrinogen III oxidase: hemG1, hemG2.
10) Protoporphyrin <=> Heme. Protoporphyrin + Fe2+ <=> Heme + 2 H+ (R00310, EC 4.98.1.1). Catalysed by protoporphyrin/coproporphyrin ferrochelatase: hemH.

Riboflavin biosynthesis, plants and bacteria, GTP => riboflavin/FMN/FAD (module M00125, partly present):
1) GTP <=> 2,5-Diamino-6-(5-phospho-D-ribosylamino)pyrimidin-4(3H)-one. GTP + 4 H2O <=> Formate + 2,5-Diamino-6-(5-phospho-D-ribosylamino)pyrimidin-4(3H)-one + 2 Orthophosphate (R00425, EC 3.5.4.25). Catalysed by GTP cyclohydrolase II: ribA (ACP_0762); 3,4-dihydroxy 2-butanone 4-phosphate synthase / GTP cyclohydrolase II: ribB (ACP_0420).
2) 2,5-Diamino-6-(5-phospho-D-ribosylamino)pyrimidin-4(3H)-one <=> 5-Amino-6-(5'-phosphoribosylamino)uracil. 2,5-Diamino-6-(5-phospho-D-ribosylamino)pyrimidin-4(3H)-one + H2O <=> 5-Amino-6-(5'-phosphoribosylamino)uracil + Ammonia (R03459, EC 3.5.4.26). Catalysed by diaminohydroxyphosphoribosylaminopyrimidine deaminase / 5-amino-6-(5-phosphoribosylamino)uracil reductase: ribD (ACP_3414).
3) 5-Amino-6-(5'-phosphoribosylamino)uracil <=> 5-Amino-6-(5'-phospho-D-ribitylamino)uracil. 5-Amino-6-(5'-phospho-D-ribitylamino)uracil + NADP+ <=> 5-Amino-6-(5'-phosphoribosylamino)uracil + NADPH + H+ (R03458, EC 1.1.1.193). Catalysed by diaminohydroxyphosphoribosylaminopyrimidine deaminase / 5-amino-6-(5-phosphoribosylamino)uracil reductase: ribD.
4) 5-Amino-6-(5'-phospho-D-ribitylamino)uracil <=> 5-Amino-6-(1-D-ribitylamino)uracil. Reaction R07280. No gene is listed for this step.
5) New starting compound: D-Ribulose 5-phosphate <=> L-3,4-Dihydroxybutan-2-one 4-phosphate. D-Ribulose 5-phosphate <=> L-3,4-Dihydroxybutan-2-one 4-phosphate + Formate (R07281, EC 4.1.99.12). Catalysed by 3,4-dihydroxy 2-butanone 4-phosphate synthase / GTP cyclohydrolase II: ribB.
6) 5-Amino-6-(1-D-ribitylamino)uracil + L-3,4-Dihydroxybutan-2-one 4-phosphate <=> 6,7-Dimethyl-8-(D-ribityl)lumazine. 5-Amino-6-(1-D-ribitylamino)uracil + L-3,4-Dihydroxybutan-2-one 4-phosphate <=> 6,7-Dimethyl-8-(D-ribityl)lumazine + 2 H2O + Orthophosphate (R04457, EC 2.5.1.78). Catalysed by 6,7-dimethyl-8-ribityllumazine synthase: ribH (ACP_2328).
7) 6,7-Dimethyl-8-(D-ribityl)lumazine <=> Riboflavin. 2 6,7-Dimethyl-8-(D-ribityl)lumazine <=> Riboflavin + 5-Amino-6-(1-D-ribitylamino)uracil (R00066, EC 2.5.1.9). Catalysed by riboflavin synthase: ribE (ACP_3415).
8) Riboflavin <=> FMN. ATP + Riboflavin <=> ADP + FMN (R00549, EC 2.7.1.26). Catalysed by riboflavin kinase / FMN adenylyltransferase: ribF (ACP_3352).
9) FMN <=> FAD. ATP + FMN <=> Diphosphate + FAD (R00161, EC 2.7.7.2). Catalysed by riboflavin kinase / FMN adenylyltransferase: ribF.

Histidine biosynthesis, PRPP => histidine (module M00026, partly present):
1) 5-Phospho-alpha-D-ribose 1-diphosphate <=> 1-(5-Phospho-D-ribosyl)-ATP. 1-(5-Phospho-D-ribosyl)-ATP + Diphosphate <=> ATP + 5-Phospho-alpha-D-ribose 1-diphosphate (R01071, EC 2.4.2.17). Catalysed by ATP phosphoribosyltransferase: hisG (ACP_2341).
2) 1-(5-Phospho-D-ribosyl)-ATP <=> Phosphoribosyl-AMP. Reaction R04035. No gene is listed for this step.
3) Phosphoribosyl-AMP <=> 5-(5-Phospho-D-ribosylaminoformimino)-1-(5-phosphoribosyl)-imidazole-4-carboxamide. Phosphoribosyl-AMP + H2O <=> 5-(5-Phospho-D-ribosylaminoformimino)-1-(5-phosphoribosyl)-imidazole-4-carboxamide (R04037, EC 3.5.4.19). Catalysed by phosphoribosyl-AMP cyclohydrolase: ACP_2342.
4) 5-(5-Phospho-D-ribosylaminoformimino)-1-(5-phosphoribosyl)-imidazole-4-carboxamide <=> N-(5'-Phospho-D-1'-ribulosylformimino)-5-amino-1-(5''-phospho-D-ribosyl)-4-imidazolecarboxamide (R04640, EC 5.3.1.16). Catalysed by phosphoribosylformimino-5-aminoimidazole carboxamide ribotide isomerase: ACP_2335.
5) N-(5'-Phospho-D-1'-ribulosylformimino)-5-amino-1-(5''-phospho-D-ribosyl)-4-imidazolecarboxamide <=> D-erythro-1-(Imidazol-4-yl)glycerol 3-phosphate. N-(5'-Phospho-D-1'-ribulosylformimino)-5-amino-1-(5''-phospho-D-ribosyl)-4-imidazolecarboxamide + L-Glutamine <=> D-erythro-1-(Imidazol-4-yl)glycerol 3-phosphate + 1-(5'-Phosphoribosyl)-5-amino-4-imidazolecarboxamide + L-Glutamate (R04558, EC 4.3.2.10). Catalysed by imidazole glycerol-phosphate synthase subunit HisF: hisF (ACP_2336); imidazole glycerol-phosphate synthase subunit HisH: hisH (ACP_2337).
6) D-erythro-1-(Imidazol-4-yl)glycerol 3-phosphate <=> 3-(Imidazol-4-yl)-2-oxopropyl phosphate. D-erythro-1-(Imidazol-4-yl)glycerol 3-phosphate <=> 3-(Imidazol-4-yl)-2-oxopropyl phosphate + H2O (R03457, EC 4.2.1.19). Catalysed by imidazoleglycerol-phosphate dehydratase: hisB (ACP_2338).
7) 3-(Imidazol-4-yl)-2-oxopropyl phosphate <=> L-Histidinol phosphate. L-Histidinol phosphate + 2-Oxoglutarate <=> 3-(Imidazol-4-yl)-2-oxopropyl phosphate + L-Glutamate (R03243, EC 2.6.1.9). Catalysed by histidinol-phosphate aminotransferase: hisC (ACP_2339).
8) L-Histidinol phosphate <=> L-Histidinol. Reaction R03013. No gene is listed for this step.
9) L-Histidinol <=> L-Histidinal. L-Histidinol + NAD+ <=> L-Histidinal + NADH + H+ (R03012, EC 1.1.1.23). Catalysed by histidinol dehydrogenase: hisD (ACP_2340).
10) L-Histidinal <=> L-Histidine. L-Histidinal + H2O + NAD+ <=> L-Histidine + NADH + H+ (R01163, EC 1.1.1.23). Catalysed by histidinol dehydrogenase: hisD.

C5 isoprenoid biosynthesis, non-mevalonate pathway (module M00096, partly present):
1) D-Glyceraldehyde 3-phosphate + Pyruvate <=> 1-Deoxy-D-xylulose 5-phosphate. Pyruvate + D-Glyceraldehyde 3-phosphate <=> 1-Deoxy-D-xylulose 5-phosphate + CO2 (R05636, EC 2.2.1.7). Catalysed by 1-deoxy-D-xylulose-5-phosphate synthase: dxs (ACP_2818).
2) 1-Deoxy-D-xylulose 5-phosphate <=> 2-C-Methyl-D-erythritol 4-phosphate. 2-C-Methyl-D-erythritol 4-phosphate + NADP+ <=> 1-Deoxy-D-xylulose 5-phosphate + NADPH + H+ (R05688, EC 1.1.1.267). Catalysed by 1-deoxy-D-xylulose-5-phosphate reductoisomerase: dxr (ACP_1612).
3) 2-C-Methyl-D-erythritol 4-phosphate <=> 4-(Cytidine 5'-diphospho)-2-C-methyl-D-erythritol. 2-C-Methyl-D-erythritol 4-phosphate + CTP <=> 4-(Cytidine 5'-diphospho)-2-C-methyl-D-erythritol + Diphosphate (R05633, EC 2.7.7.60). Catalysed by 2-C-methyl-D-erythritol 4-phosphate cytidylyltransferase: ispD (ACP_1617).
4) 4-(Cytidine 5'-diphospho)-2-C-methyl-D-erythritol <=> 2-Phospho-4-(cytidine 5'-diphospho)-2-C-methyl-D-erythritol. 4-(Cytidine 5'-diphospho)-2-C-methyl-D-erythritol + ATP <=> 2-Phospho-4-(cytidine 5'-diphospho)-2-C-methyl-D-erythritol + ADP (R05634, EC 2.7.1.148). Catalysed by 4-diphosphocytidyl-2-C-methyl-D-erythritol kinase: ispE (ACP_2071).
5) 2-Phospho-4-(cytidine 5'-diphospho)-2-C-methyl-D-erythritol <=> 2-C-Methyl-D-erythritol 2,4-cyclodiphosphate. 2-Phospho-4-(cytidine 5'-diphospho)-2-C-methyl-D-erythritol <=> 2-C-Methyl-D-erythritol 2,4-cyclodiphosphate + CMP (R05637, EC 4.6.1.12). Catalysed by 2-C-methyl-D-erythritol 2,4-cyclodiphosphate synthase: ispF (ACP_1616).
6) 2-C-Methyl-D-erythritol 2,4-cyclodiphosphate <=> 1-Hydroxy-2-methyl-2-butenyl 4-diphosphate. 2-C-Methyl-D-erythritol 2,4-cyclodiphosphate + 2 Reduced ferredoxin <=> 1-Hydroxy-2-methyl-2-butenyl 4-diphosphate + H2O + 2 Oxidized ferredoxin (R08689, EC 1.17.7.1). Catalysed by (E)-4-hydroxy-3-methylbut-2-enyl-diphosphate synthase: ispG (ACP_3039). Alternatively: 1-Hydroxy-2-methyl-2-butenyl 4-diphosphate + H2O + Oxidized flavodoxin <=> 2-C-Methyl-D-erythritol 2,4-cyclodiphosphate + Reduced flavodoxin (R10859, EC 1.17.7.3). Catalysed by (E)-4-hydroxy-3-methylbut-2-enyl-diphosphate synthase: ispG.
7) 1-Hydroxy-2-methyl-2-butenyl 4-diphosphate <=> Isopentenyl diphosphate. 1-Hydroxy-2-methyl-2-butenyl 4-diphosphate + 2 Reduced ferredoxin + 2 H+ <=> Isopentenyl diphosphate + 2 Oxidized ferredoxin + H2O (R05884, EC 1.17.7.4). Catalysed by 4-hydroxy-3-methylbut-2-en-1-yl diphosphate reductase: ispH (ACP_3328).
8) Isopentenyl diphosphate <=> Dimethylallyl diphosphate. Reaction R01123. No gene is listed for this step.

Pimeloyl-ACP biosynthesis, BioC-BioH pathway, malonyl-ACP => pimeloyl-ACP (module M00572, partly present):
1) Malonyl-[acyl-carrier protein] <=> Malonyl-[acp] methyl ester. Reaction R09543. No gene is listed for this step.
2) Malonyl-[acp] methyl ester <=> 3-Ketoglutaryl-[acp] methyl ester. Malonyl-[acp] methyl ester + Malonyl-[acyl-carrier protein] <=> 3-Ketoglutaryl-[acp] methyl ester + CO2 + Acyl-carrier protein (R10115, EC 2.3.1.179). Catalysed by 3-oxoacyl-[acyl-carrier-protein] synthase II: fabF.
3) 3-Ketoglutaryl-[acp] methyl ester <=> 3-Hydroxyglutaryl-[acp] methyl ester. 3-Ketoglutaryl-[acp] methyl ester + NADPH + H+ <=> 3-Hydroxyglutaryl-[acp] methyl ester + NADP+ (R10116, EC 1.1.1.100). Catalysed by 3-oxoacyl-[acyl-carrier protein] reductase: ACP_1727, ACP_1792, ACP_2458, fabG, ACP_3397.
4) 3-Hydroxyglutaryl-[acp] methyl ester <=> Enoylglutaryl-[acp] methyl ester. 3-Hydroxyglutaryl-[acp] methyl ester <=> Enoylglutaryl-[acp] methyl ester + H2O (R10117, EC 4.2.1.59). Catalysed by 3-hydroxyacyl-[acyl-carrier-protein] dehydratase: fabZ.
5) Enoylglutaryl-[acp] methyl ester <=> Glutaryl-[acp] methyl ester. Enoylglutaryl-[acp] methyl ester + NADPH + H+ <=> Glutaryl-[acp] methyl ester + NADP+ (R10118, EC 1.3.1.10). Catalysed by enoyl-[acyl-carrier protein] reductase I: fabI.
6) Glutaryl-[acp] methyl ester <=> 3-Ketopimeloyl-[acp] methyl ester. Glutaryl-[acp] methyl ester + Malonyl-[acyl-carrier protein] <=> 3-Ketopimeloyl-[acp] methyl ester + CO2 + Acyl-carrier protein (R10119, EC 2.3.1.179). Catalysed by 3-oxoacyl-[acyl-carrier-protein] synthase II: fabF.
7) 3-Ketopimeloyl-[acp] methyl ester <=> 3-Hydroxypimeloyl-[acp] methyl ester. 3-Ketopimeloyl-[acp] methyl ester + NADPH + H+ <=> 3-Hydroxypimeloyl-[acp] methyl ester + NADP+ (R10120, EC 1.1.1.100). Catalysed by 3-oxoacyl-[acyl-carrier protein] reductase: ACP_1727, ACP_1792, ACP_2458, fabG, ACP_3397.
8) 3-Hydroxypimeloyl-[acp] methyl ester <=> Enoylpimeloyl-[acp] methyl ester. 3-Hydroxypimeloyl-[acp] methyl ester <=> Enoylpimeloyl-[acp] methyl ester + H2O (R10121, EC 4.2.1.59). Catalysed by 3-hydroxyacyl-[acyl-carrier-protein] dehydratase: fabZ.
9) Enoylpimeloyl-[acp] methyl ester <=> Pimeloyl-[acyl-carrier protein] methyl ester. Enoylpimeloyl-[acp] methyl ester + NADPH + H+ <=> Pimeloyl-[acyl-carrier protein] methyl ester + NADP+ (R10122, EC 1.3.1.10). Catalysed by enoyl-[acyl-carrier protein] reductase I: fabI.
10) Pimeloyl-[acyl-carrier protein] methyl ester <=> Pimeloyl-[acyl-carrier protein]. Reaction R09725. No gene is listed for this step.

Methionine biosynthesis, aspartate => homoserine => methionine (module M00017, partly present):
1) L-Aspartate <=> 4-Phospho-L-aspartate. Reaction R00480 (ACP_1464), as in step 1 of module M00018.
2) 4-Phospho-L-aspartate <=> L-Aspartate 4-semialdehyde. Reaction R02291 (ACP_1016, asd), as in step 2 of module M00018.
3) L-Aspartate 4-semialdehyde <=> L-Homoserine. Reaction R01773 (ACP_0317), as in step 3 of module M00018. Alternatively: Reaction R01775 (ACP_0317), as in step 3 of module M00018.
4) L-Homoserine <=> O-Succinyl-L-homoserine. Reaction R01777. No gene is listed for this step.
5) O-Succinyl-L-homoserine <=> L-Cystathionine. Reaction R03260. No gene is listed for this step.
6) From the product of step 3: L-Homoserine <=> O-Phospho-L-homoserine. Reaction R01771 (thrB), as in step 4 of module M00018.
7) O-Phospho-L-homoserine <=> L-Cystathionine. Reaction R13363. No gene is listed for this step.
8) L-Cystathionine <=> L-Homocysteine. Reaction R01286. No gene is listed for this step.
9) L-Homocysteine <=> L-Methionine. 5-Methyltetrahydrofolate + L-Homocysteine <=> Tetrahydrofolate + L-Methionine (R00946, EC 2.1.1.13). Catalysed by 5-methyltetrahydrofolate--homocysteine methyltransferase: metH (ACP_3337); methionine synthase / methylenetetrahydrofolate reductase (NADH): ACP_1004. Alternatively: 5-Methyltetrahydropteroyltri-L-glutamate + L-Homocysteine <=> Tetrahydropteroyltri-L-glutamate + L-Methionine (R04405, EC 2.1.1.14). Catalysed by 5-methyltetrahydropteroyltriglutamate--homocysteine methyltransferase: metE (ACP_2931).

Siroheme biosynthesis, glutamyl-tRNA => siroheme (module M00846, partly present):
1) L-Glutamyl-tRNA(Glu) <=> (S)-4-Amino-5-oxopentanoate. Reaction R04109 (hemA), as in step 1 of module M00926.
2) (S)-4-Amino-5-oxopentanoate <=> 5-Aminolevulinate. Reaction R02272 (hemL), as in step 2 of module M00926.
3) 5-Aminolevulinate <=> Porphobilinogen. Reaction R00036 (hemB), as in step 3 of module M00926.
4) Porphobilinogen <=> Hydroxymethylbilane. Reaction R00084 (hemC), as in step 4 of module M00926.
5) Hydroxymethylbilane <=> Uroporphyrinogen III. Reaction R03165 (hemD), as in step 5 of module M00926.
6) Uroporphyrinogen III <=> Precorrin 2. 2 S-Adenosyl-L-methionine + Uroporphyrinogen III <=> 2 S-Adenosyl-L-homocysteine + Precorrin 2 (R03194, EC 2.1.1.107). Catalysed by uroporphyrin-III C-methyltransferase: cobA (ACP_3338).
7) Precorrin 2 <=> Sirohydrochlorin. Precorrin 2 + NAD+ <=> Sirohydrochlorin + NADH + H+ (R03947, EC 1.3.1.76). Catalysed by precorrin-2 dehydrogenase: ACP_3018.
8) Sirohydrochlorin <=> Siroheme. Reaction R02864. No gene is listed for this step.

Tryptophan biosynthesis, chorismate => tryptophan (module M00023, partly present):
1) Chorismate <=> Anthranilate. Chorismate + Ammonia <=> Anthranilate + Pyruvate + H2O (R00985, EC 4.1.3.27). Catalysed by anthranilate synthase component I: trpE (ACP_2882). Alternatively: Chorismate + L-Glutamine <=> Anthranilate + Pyruvate + L-Glutamate (R00986, EC 4.1.3.27). Catalysed by anthranilate synthase component I: trpE.
2) Anthranilate <=> N-(5-Phospho-D-ribosyl)anthranilate. N-(5-Phospho-D-ribosyl)anthranilate + Diphosphate <=> Anthranilate + 5-Phospho-alpha-D-ribose 1-diphosphate (R01073, EC 2.4.2.18). Catalysed by anthranilate phosphoribosyltransferase: trpD (ACP_2598).
3) N-(5-Phospho-D-ribosyl)anthranilate <=> 1-(2-Carboxyphenylamino)-1-deoxy-D-ribulose 5-phosphate (R03509, EC 5.3.1.24). Catalysed by phosphoribosylanthranilate isomerase: trpF (ACP_1771).
4) 1-(2-Carboxyphenylamino)-1-deoxy-D-ribulose 5-phosphate <=> Indoleglycerol phosphate. 1-(2-Carboxyphenylamino)-1-deoxy-D-ribulose 5-phosphate <=> Indoleglycerol phosphate + CO2 + H2O (R03508, EC 4.1.1.48). Catalysed by indole-3-glycerol phosphate synthase: trpC (ACP_1772).
5) Indoleglycerol phosphate <=> L-Tryptophan. L-Serine + Indoleglycerol phosphate <=> L-Tryptophan + D-Glyceraldehyde 3-phosphate + H2O (R02722, EC 4.2.1.20). Catalysed by tryptophan synthase alpha chain: trpA (ACP_1769); tryptophan synthase beta chain: trpB (ACP_1770).

De novo pyrimidine biosynthesis, glutamine (+ PRPP) => UMP (module M00051, partly present):
1) L-Glutamine <=> Carbamoyl phosphate. 2 ATP + L-Glutamine + HCO3- + H2O <=> 2 ADP + Orthophosphate + L-Glutamate + Carbamoyl phosphate (R00575, EC 6.3.5.5). Catalysed by carbamoyl-phosphate synthase large subunit: carB (ACP_0685); carbamoyl-phosphate synthase small subunit: carA (ACP_0686).
2) Carbamoyl phosphate <=> N-Carbamoyl-L-aspartate. Carbamoyl phosphate + L-Aspartate <=> Orthophosphate + N-Carbamoyl-L-aspartate (R01397, EC 2.1.3.2). Catalysed by aspartate carbamoyltransferase catalytic subunit: pyrB (ACP_2012).
3) N-Carbamoyl-L-aspartate <=> (S)-Dihydroorotate. (S)-Dihydroorotate + H2O <=> N-Carbamoyl-L-aspartate (R01993, EC 3.5.2.3). Catalysed by dihydroorotase: pyrC (ACP_2013).
4) (S)-Dihydroorotate <=> Orotate. (S)-Dihydroorotate + NAD+ <=> Orotate + H+ + NADH (R01869, EC 1.3.1.14). Catalysed by dihydroorotate dehydrogenase (NAD+) catalytic subunit: pyrD (ACP_2970).
5) Orotate + 5-Phospho-alpha-D-ribose 1-diphosphate <=> Orotidine 5'-phosphate. Orotidine 5'-phosphate + Diphosphate <=> Orotate + 5-Phospho-alpha-D-ribose 1-diphosphate (R01870, EC 2.4.2.10). Catalysed by orotate phosphoribosyltransferase: pyrE (ACP_2466).
6) Orotidine 5'-phosphate <=> UMP. Orotidine 5'-phosphate <=> UMP + CO2 (R00965, EC 4.1.1.23). Catalysed by orotidine-5'-phosphate decarboxylase: pyrF (ACP_0905).

Thiamine biosynthesis, prokaryotes, AIR (+ DXP/glycine) => TMP/TPP (module M00895, partly present):
1) Sulfur-carrier protein <=> Adenylyl-[sulfur-carrier protein]. Reaction R07459. No gene is listed for this step.
2) Adenylyl-[sulfur-carrier protein] <=> Thiocarboxy-[sulfur-carrier protein]. Reaction R07461. No gene is listed for this step.
3) New starting compound: Glycine <=> Iminoglycine. Glycine + Oxygen <=> Iminoglycine + Hydrogen peroxide (R07463, EC 1.4.3.19). Catalysed by glycine oxidase: ACP_1788.
4) 1-Deoxy-D-xylulose 5-phosphate + Iminoglycine + Thiocarboxy-[sulfur-carrier protein] <=> 2-[(2R,5Z)-2-Carboxy-4-methylthiazol-5(2H)-ylidene]ethyl phosphate. 1-Deoxy-D-xylulose 5-phosphate + Iminoglycine + Thiocarboxy-[sulfur-carrier protein] <=> 2-[(2R,5Z)-2-Carboxy-4-methylthiazol-5(2H)-ylidene]ethyl phosphate + Sulfur-carrier protein + 2 H2O (R10247, EC 2.8.1.10). Catalysed by thiazole synthase: thiG (ACP_0534).
5) 2-[(2R,5Z)-2-Carboxy-4-methylthiazol-5(2H)-ylidene]ethyl phosphate <=> 2-(2-Carboxy-4-methylthiazol-5-yl)ethyl phosphate. Reaction R09977. No gene is listed for this step.
6) New starting compound: Aminoimidazole ribotide <=> 4-Amino-2-methyl-5-(phosphooxymethyl)pyrimidine. Aminoimidazole ribotide + S-Adenosyl-L-methionine <=> 4-Amino-2-methyl-5-(phosphooxymethyl)pyrimidine + 5'-Deoxyadenosine + L-Methionine + Formate + CO (R03472, EC 4.1.99.17). Catalysed by phosphomethylpyrimidine synthase: thiC (ACP_2763).
7) 4-Amino-2-methyl-5-(phosphooxymethyl)pyrimidine <=> 4-Amino-5-hydroxymethyl-2-methylpyrimidine diphosphate. ATP + 4-Amino-2-methyl-5-(phosphooxymethyl)pyrimidine <=> ADP + 4-Amino-5-hydroxymethyl-2-methylpyrimidine diphosphate (R04509, EC 2.7.4.7). Catalysed by hydroxymethylpyrimidine/phosphomethylpyrimidine kinase: thiD (ACP_0903).
8) 4-Amino-5-hydroxymethyl-2-methylpyrimidine diphosphate + 2-(2-Carboxy-4-methylthiazol-5-yl)ethyl phosphate <=> Thiamin monophosphate. 4-Amino-5-hydroxymethyl-2-methylpyrimidine diphosphate + 2-(2-Carboxy-4-methylthiazol-5-yl)ethyl phosphate <=> Thiamin monophosphate + Diphosphate + CO2 (R10712, EC 2.5.1.3). Catalysed by thiamine-phosphate pyrophosphorylase: thiE (ACP_0120), ACP_2381.
9) Thiamin monophosphate <=> Thiamin diphosphate. ATP + Thiamin monophosphate <=> ADP + Thiamin diphosphate (R00617, EC 2.7.4.16). Catalysed by thiamine-monophosphate kinase: thiL (ACP_2909).

Trehalose biosynthesis, D-glucose-1P => trehalose (module M00565, partly present):
1) D-Glucose 1-phosphate <=> ADP-glucose. ATP + D-Glucose 1-phosphate <=> Diphosphate + ADP-glucose (R00948, EC 2.7.7.27). Catalysed by glucose-1-phosphate adenylyltransferase: glgC (ACP_1894).
2) ADP-glucose <=> Amylose. ADP-glucose + Amylose <=> ADP + Amylose (R02421, EC 2.4.1.21). Catalysed by starch synthase: ACP_0526.
3) Amylose <=> Starch. Reaction R02110. No gene is listed for this step.
4) Starch <=> Maltodextrin. Starch + n H2O <=> (n+1) Maltodextrin (R11261, EC 3.2.1.68). Catalysed by isoamylase: glgX (ACP_0709).
5) Maltodextrin <=> 1-alpha-D-[(1->4)-alpha-D-Glucosyl](n-1)-alpha-D-glucopyranoside (R01824, EC 5.4.99.15). Catalysed by (1->4)-alpha-D-glucan 1-alpha-D-glucosylmutase: treY (ACP_2719).
6) 1-alpha-D-[(1->4)-alpha-D-Glucosyl](n-1)-alpha-D-glucopyranoside <=> alpha,alpha-Trehalose. 1-alpha-D-[(1->4)-alpha-D-Glucosyl](n-1)-alpha-D-glucopyranoside + H2O <=> alpha,alpha-Trehalose + Maltodextrin (R11256, EC 3.2.1.141). Catalysed by maltooligosyltrehalose trehalohydrolase: treZ (ACP_2720).

Pyrimidine deoxyribonucleotide biosynthesis, UDP => dTTP (module M00938, partly present):
1) UDP <=> dUDP. Reaction R02018 (ACP_1586, ACP_2111, ACP_2110), as in step 7 of module M00053.
2) dUDP <=> dUTP. Reaction R02331 (ndk), as in step 8 of module M00053.
3) dUTP <=> dUMP. dUTP + H2O <=> dUMP + Diphosphate (R02100, EC 3.6.1.23). Catalysed by dUTP diphosphatase: dut (ACP_3395).
4) dUMP <=> dTMP. Reaction R02101 or R06613. No gene is listed for this step.
5) dTMP <=> dTDP. ATP + dTMP <=> ADP + dTDP (R02094, EC 2.7.4.9). Catalysed by dTMP kinase: tmk (ACP_2989).
6) dTDP <=> dTTP. ATP + dTDP <=> ADP + dTTP (R02093, EC 2.7.4.6). Catalysed by nucleoside-diphosphate kinase: ndk.

Menaquinone biosynthesis, futalosine pathway (module M00930, partly present):
1) Chorismate <=> 3-[(1-Carboxyvinyl)oxy]benzoate. Chorismate <=> 3-[(1-Carboxyvinyl)oxy]benzoate + H2O (R10666, EC 4.2.1.151). Catalysed by chorismate dehydratase: ACP_3417.
2) 3-[(1-Carboxyvinyl)oxy]benzoate <=> 6-Amino-6-deoxyfutalosine. S-Adenosyl-L-methionine + 3-[(1-Carboxyvinyl)oxy]benzoate + H2O <=> 6-Amino-6-deoxyfutalosine + L-Methionine + HCO3- (R10667, EC 2.5.1.120). Catalysed by aminodeoxyfutalosine synthase: ACP_0913.
3) 6-Amino-6-deoxyfutalosine <=> Futalosine. 6-Amino-6-deoxyfutalosine + H2O <=> Futalosine + Ammonia (R10695, EC 3.5.4.40). Catalysed by aminodeoxyfutalosine deaminase: add (ACP_2020).
4) Futalosine <=> Dehypoxanthine futalosine. Reaction R08587. No gene is listed for this step.
5) Dehypoxanthine futalosine <=> Cyclic dehypoxanthine futalosine. Dehypoxanthine futalosine + S-Adenosyl-L-methionine <=> Cyclic dehypoxanthine futalosine + 5'-Deoxyadenosine + L-Methionine (R08588, EC 1.21.98.1). Catalysed by cyclic dehypoxanthinyl futalosine synthase: ACP_1642.
6) Cyclic dehypoxanthine futalosine <=> 1,4-Dihydroxy-6-naphthoate. Cyclic dehypoxanthine futalosine <=> 1,4-Dihydroxy-6-naphthoate + Glycerone (R08589, EC 4.1.99.29). Catalysed by 5,8-dihydroxy-2-naphthoate synthase: ACP_0136.

Glucuronate degradation, glucuronate => pyruvate + glyceraldehyde-3P (module M00061, partly present):
1) D-Glucuronate <=> D-Fructuronate (R01482, EC 5.3.1.12). Catalysed by glucuronate isomerase: uxaC (ACP_2685).
